A KEGG organism pathway
Organism: Sphingomonas sp. LK11 (Prokaryotes > Bacteria > Alphaproteobacteria > Sphingomonas)
Derived from the reference map by orthology, which does not show that the pathway is active here.

[Reaction sequence 1]
1) L-Tyrosine <=> 3-(4-Hydroxyphenyl)pyruvate. L-Tyrosine + 2-Oxoglutarate <=> 3-(4-Hydroxyphenyl)pyruvate + L-Glutamate (R00734, EC 2.6.1.1, 2.6.1.57, 2.6.1.9). Catalysed by aspartate aminotransferase: AV944_01670; histidinol-phosphate aminotransferase: AV944_01860; aromatic-amino-acid transaminase: AV944_11885.
2) 3-(4-Hydroxyphenyl)pyruvate => Homogentisate. 3-(4-Hydroxyphenyl)pyruvate + Oxygen <=> Homogentisate + CO2 (R02521, EC 1.13.11.27). Catalysed by 4-hydroxyphenylpyruvate dioxygenase: AV944_10440.
3) Homogentisate => 4-Maleylacetoacetate. Homogentisate + Oxygen <=> 4-Maleylacetoacetate (R02519, EC 1.13.11.5). Catalysed by homogentisate 1,2-dioxygenase: AV944_10435.
4) 4-Maleylacetoacetate <=> 4-Fumarylacetoacetate (R03181, EC 5.2.1.2). Catalysed by maleylacetoacetate isomerase: AV944_10430.
5) 4-Fumarylacetoacetate => Acetoacetate + Fumarate. Acetoacetate + Fumarate <=> 4-Fumarylacetoacetate + H2O (R01364, EC 3.7.1.2). Catalysed by fumarylacetoacetate (FAA) hydrolase: AV944_02740.

[Further reactions]
  Tyramine => 4-Hydroxyphenylacetaldehyde. Tyramine + H2O + Oxygen <=> 4-Hydroxyphenylacetaldehyde + Ammonia + Hydrogen peroxide (R02382, EC 1.4.3.4). Catalysed by monoamine oxidase: AV944_10030, AV944_13705.
  2,5-Dihydroxybenzoate => Maleylpyruvate. 2,5-Dihydroxybenzoate + Oxygen <=> Maleylpyruvate (R02656, EC 1.13.11.4). Catalysed by gentisate 1,2-dioxygenase: AV944_07750.
  Succinate semialdehyde => Succinate. Succinate semialdehyde + NAD+ + H2O <=> Succinate + NADH + H+ (R00713, EC 1.2.1.16). Catalysed by succinate-semialdehyde dehydrogenase / glutarate-semialdehyde dehydrogenase: AV944_12385.
  Succinate semialdehyde => Succinate. Succinate semialdehyde + NADP+ + H2O <=> Succinate + NADPH + H+ (R00714, EC 1.2.1.16, 1.2.1.79). Catalysed by succinate-semialdehyde dehydrogenase / glutarate-semialdehyde dehydrogenase: AV944_12385.
  Dopamine => 3,4-Dihydroxyphenylacetaldehyde. Dopamine + H2O + Oxygen <=> 3,4-Dihydroxyphenylacetaldehyde + Ammonia + Hydrogen peroxide (R04300, EC 1.4.3.4). Catalysed by monoamine oxidase: AV944_10030, AV944_13705.
  3-Methoxytyramine => 3-Methoxy-4-hydroxyphenylacetaldehyde. 3-Methoxytyramine + H2O + Oxygen <=> 3-Methoxy-4-hydroxyphenylacetaldehyde + Hydrogen peroxide + Ammonia (R04890, EC 1.4.3.4). Catalysed by monoamine oxidase: AV944_10030, AV944_13705.
  L-Noradrenaline => 3,4-Dihydroxymandelaldehyde. L-Noradrenaline + H2O + Oxygen <=> 3,4-Dihydroxymandelaldehyde + Ammonia + Hydrogen peroxide (R02532, EC 1.4.3.4). Catalysed by monoamine oxidase: AV944_10030, AV944_13705.
  L-Normetanephrine => 3-Methoxy-4-hydroxyphenylglycolaldehyde. L-Normetanephrine + H2O + Oxygen <=> 3-Methoxy-4-hydroxyphenylglycolaldehyde + Ammonia + Hydrogen peroxide (R04893, EC 1.4.3.4). Catalysed by monoamine oxidase: AV944_10030, AV944_13705.
  L-Adrenaline => 3,4-Dihydroxymandelaldehyde. L-Adrenaline + H2O + Oxygen <=> 3,4-Dihydroxymandelaldehyde + Methylamine + Hydrogen peroxide (R02919, EC 1.4.3.4). Catalysed by monoamine oxidase: AV944_10030, AV944_13705.
  L-Metanephrine => 3-Methoxy-4-hydroxyphenylglycolaldehyde. L-Metanephrine + H2O + Oxygen <=> 3-Methoxy-4-hydroxyphenylglycolaldehyde + Hydrogen peroxide + Methylamine (R04894, EC 1.4.3.4). Catalysed by monoamine oxidase: AV944_10030, AV944_13705.
  3,4-Dihydroxyphenylethyleneglycol <=> 3,4-Dihydroxymandelaldehyde. 3,4-Dihydroxyphenylethyleneglycol + NAD+ <=> 3,4-Dihydroxymandelaldehyde + NADH + H+ (R04880, EC 1.1.1.1). Catalysed by S-(hydroxymethyl)glutathione dehydrogenase / alcohol dehydrogenase: AV944_14260; alcohol dehydrogenase, propanol-preferring: AV944_01540.

Name of this pathway: Tyrosine metabolism - Sphingomonas sp. LK11
KEGG pathway splk00350
Class: Metabolism > Amino acid metabolism

[Modules complete in this genome]
  Tyrosine degradation, tyrosine => homogentisate (M00044)
